Transport, Outer Membrane Porin in an organism or community that the file does not name (part 2 of 2)
Subsystem of SRR9220076.asm1 (Gibbons-Lab/2021_microbiome_course_data), a genome-scale metabolic model of an organism or community that the file does not name. It holds 287 reactions and 13 genes.
The model file names no subsystems; reactions are grouped by the subsystem or pathway that their identifiers have in BiGG, VMH, KEGG or MetaCyc, so a group may be only a fragment of its pathway.

142. Glyceraldehyde transport via diffusion (extracellular to periplasm)
   D-Glyceraldehyde [extracellular space] <-> D-Glyceraldehyde [periplasm]
   Genes: k141_106_60 or k141_147_32 or k141_220_18 or k141_22_21 or k141_63_2

143. Glycine betaine transport via diffusion (extracellular to periplasm)
   Glycine betaine [extracellular space] <-> Glycine betaine [periplasm]
   Genes: k141_106_60 or k141_147_32 or k141_220_18 or k141_22_21 or k141_63_2

144. Glycerol-2-phosphate transport via diffusion (extracellular to periplasm)
   Glycerol 2-phosphate [extracellular space] <-> Glycerol 2-phosphate [periplasm]
   Genes: k141_106_60 or k141_147_32 or k141_220_18 or k141_22_21 or k141_63_2

145. Glycerol-3-phosphate transport via diffusion (extracellular to periplasm)
   Glycerol 3-phosphate [extracellular space] <-> Glycerol 3-phosphate [periplasm]
   Genes: k141_106_60 or k141_147_32 or k141_220_18 or k141_22_21 or k141_63_2

146. D-glycerate transport via diffusion (extracellular to periplasm)
   (R)-Glycerate [extracellular space] <-> (R)-Glycerate [periplasm]
   Genes: k141_106_60 or k141_147_32 or k141_220_18 or k141_22_21 or k141_63_2

147. Glycolate transport via diffusion (extracellular to periplasm)
   Glycolate [extracellular space] <-> Glycolate [periplasm]
   Genes: k141_106_60 or k141_147_32 or k141_220_18 or k141_22_21 or k141_63_2

148. Glycerol transport via diffusion (extracellular to periplasm)
   Glycerol [extracellular space] <-> Glycerol [periplasm]
   Genes: k141_106_60 or k141_147_32 or k141_220_18 or k141_22_21 or k141_63_2

149. Glycine transport via diffusion (extracellular to periplasm)
   Glycine [extracellular space] <-> Glycine [periplasm]
   Genes: k141_106_60 or k141_147_32 or k141_220_18 or k141_22_21 or k141_63_2

150. GMP transport via diffusion (extracellular to periplasm)
   GMP [extracellular space] <-> GMP [periplasm]
   Genes: k141_106_60 or k141_147_32 or k141_220_18 or k141_22_21 or k141_63_2

151. Guanosine transport via diffusion (extracellular to periplasm)
   Guanosine [extracellular space] <-> Guanosine [periplasm]
   Genes: k141_106_60 or k141_147_32 or k141_220_18 or k141_22_21 or k141_63_2

152. Glutathione transport via diffusion (extracellular to periplasm)
   Reduced glutathione [extracellular space] <-> Reduced glutathione [periplasm]
   Genes: k141_106_60 or k141_147_32 or k141_220_18 or k141_22_21 or k141_63_2

153. GTP transport via diffusion (extracellular to periplasm)
   GTP [extracellular space] <-> GTP [periplasm]
   Genes: k141_106_60 or k141_147_32 or k141_220_18 or k141_22_21 or k141_63_2

154. Hydrogen peroxide transport via diffusion (external)
   Hydrogen peroxide [extracellular space] <-> Hydrogen peroxide [periplasm]
   Genes: k141_106_60 or k141_147_32 or k141_220_18 or k141_22_21 or k141_63_2 (can also be spontaneous)

155. H2O transport via diffusion (extracellular to periplasm)
   H2O [extracellular space] <-> H2O [periplasm]
   Genes: k141_106_60 or k141_147_32 or k141_217_2 or k141_220_18 or k141_22_21 or k141_22_49 or k141_63_2 or k141_88_20 (can also be spontaneous)

156. H2s transport via diffusion (extracellular to periplasm)
   Hydrogen sulfide [extracellular space] <-> Hydrogen sulfide [periplasm]
   Genes: k141_106_60 or k141_147_32 or k141_220_18 or k141_22_21 or k141_63_2

157. Hydrogen transport via diffusion (extracellular to periplasm)
   Hydrogen [extracellular space] <-> Hydrogen [periplasm]
   Genes: k141_106_60 or k141_147_32 or k141_220_18 or k141_22_21 or k141_63_2 or (k141_22_64 and k141_33_93)

158. 3-hydroxycinnamic acid transport via diffusion (extracellular to periplasm)
   3-hydroxycinnamic acid [extracellular space] <-> 3-hydroxycinnamic acid [periplasm]
   Genes: k141_106_60 or k141_147_32 or k141_220_18 or k141_22_21 or k141_63_2

159. Mercury (Hg+2) transport via diffusion (extracellular to periplasm)
   Mercury charged 2 [extracellular space] <-> Mercury charged 2 [periplasm]
   Genes: k141_106_60 or k141_147_32 or k141_220_18 or k141_22_21 or k141_63_2

160. L-histidine transport via diffusion (extracellular to periplasm)
   L-Histidine [extracellular space] <-> L-Histidine [periplasm]
   Genes: k141_106_60 or k141_147_32 or k141_220_18 or k141_22_21 or k141_63_2

161. L-homoserine transport via diffusion (extracellular to periplasm)
   L-Homoserine [extracellular space] <-> L-Homoserine [periplasm]
   Genes: k141_106_60 or k141_147_32 or k141_220_18 or k141_22_21 or k141_63_2

162. 3-(3-hydroxyphenyl)propionate transport via diffusion (extracellular to periplasm)
   3-(3-hydroxy-phenyl)propionate [extracellular space] <-> 3-(3-hydroxy-phenyl)propionate [periplasm]
   Genes: k141_106_60 or k141_147_32 or k141_220_18 or k141_22_21 or k141_63_2

163. Hexanoate transport via diffusion (extracellular to periplasm)
   Hexanoate (n-C6:0) [extracellular space] <-> Hexanoate (n-C6:0) [periplasm]
   Genes: k141_106_60 or k141_147_32 or k141_220_18 or k141_22_21 or k141_63_2

164. Hypoxanthine transport via diffusion (extracellular to periplasm)
   Hypoxanthine [extracellular space] <-> Hypoxanthine [periplasm]
   Genes: k141_106_60 or k141_147_32 or k141_220_18 or k141_22_21 or k141_63_2

165. Proton transport via diffusion (extracellular to periplasm)
   H+ [extracellular space] <-> H+ [periplasm]
   Genes: k141_106_60 or k141_147_32 or k141_220_18 or k141_22_21 or k141_63_2

166. Citrate transport via diffusion extracellular to periplasm
   Isocitrate [extracellular space] <-> Isocitrate [periplasm]
   Genes: k141_106_60 or k141_147_32 or k141_220_18 or k141_22_21

167. L-idonate transport via diffusion (extracellular to periplasm)
   L-Idonate [extracellular space] <-> L-Idonate [periplasm]
   Genes: k141_106_60 or k141_147_32 or k141_220_18 or k141_22_21 or k141_63_2

168. L-isoleucine transport via diffusion (extracellular to periplasm)
   L-Isoleucine [extracellular space] <-> L-Isoleucine [periplasm]
   Genes: k141_106_60 or k141_147_32 or k141_220_18 or k141_22_21 or k141_63_2

169. IMP transport via diffusion (extracellular to periplasm)
   IMP [extracellular space] <-> IMP [periplasm]
   Genes: k141_106_60 or k141_147_32 or k141_220_18 or k141_22_21 or k141_63_2

170. Indole transport via diffusion (extracellular to periplasm)
   Indole [extracellular space] <-> Indole [periplasm]
   Genes: k141_106_60 or k141_147_32 or k141_220_18 or k141_22_21 or k141_63_2

171. Inositol transport via diffusion (extracellular to periplasm)
   Myo-Inositol [extracellular space] <-> Myo-Inositol [periplasm]
   Genes: k141_106_60 or k141_147_32 or k141_220_18 or k141_22_21 or k141_63_2

172. Isethionate transport via diffusion (extracellular to periplasm)
   Isethionic acid [extracellular space] <-> Isethionic acid [periplasm]
   Genes: k141_106_60 or k141_147_32 or k141_220_18 or k141_22_21 or k141_63_2

173. Potassium transport via diffusion (extracellular to periplasm)
   Potassium [extracellular space] <-> Potassium [periplasm]
   Genes: k141_106_60 or k141_147_32 or k141_220_18 or k141_22_21 or k141_63_2

174. L-alanyl-D-glutamate transport via diffusion (extracellular to periplasm)
   L-alanine-D-glutamate [extracellular space] <-> L-alanine-D-glutamate [periplasm]
   Genes: k141_106_60 or k141_147_32 or k141_220_18 or k141_22_21

175. L-alanyl-L-glutamate transport via diffusion (extracellular to periplasm)
   L-alanine-L-glutamate [extracellular space] <-> L-alanine-L-glutamate [periplasm]
   Genes: k141_106_60 or k141_147_32 or k141_220_18 or k141_22_21

176. Lactose transport via diffusion (extracellular to periplasm)
   Lactose [extracellular space] <-> Lactose [periplasm]
   Genes: k141_106_60 or k141_147_32 or k141_220_18 or k141_22_21 or k141_63_2

177. L-leucine transport via diffusion (extracellular to periplasm)
   L-Leucine [extracellular space] <-> L-Leucine [periplasm]
   Genes: k141_106_60 or k141_147_32 or k141_220_18 or k141_22_21 or k141_63_2

178. Lipoate transport via diffusion (extracellular to periplasm)
   Lipoate [extracellular space] <-> Lipoate [periplasm]
   Genes: k141_106_60 or k141_147_32 or k141_220_18 or k141_22_21

179. L-lysine transport via diffusion (extracellular to periplasm)
   L-Lysine [extracellular space] <-> L-Lysine [periplasm]
   Genes: k141_106_60 or k141_147_32 or k141_220_18 or k141_22_21 or k141_63_2

180. L-Lyxose transport via diffusion (extracellular to periplasm)
   L-Lyxose [extracellular space] <-> L-Lyxose [periplasm]
   Genes: k141_106_60 or k141_147_32 or k141_220_18 or k141_22_21 or k141_63_2

181. L-lactate transport via diffusion (extracellular to periplasm)
   L-Lactate [extracellular space] <-> L-Lactate [periplasm]
   Genes: k141_106_60 or k141_147_32 or k141_220_18 or k141_22_21 or k141_63_2

182. D-Malate transport via diffusion (extracellular to periplasm)
   D-Malate [extracellular space] <-> D-Malate [periplasm]
   Genes: k141_106_60 or k141_147_32 or k141_220_18 or k141_22_21 or k141_63_2

183. Malate transport via diffusion (extracellular to periplasm)
   L-Malate [extracellular space] <-> L-Malate [periplasm]
   Genes: k141_106_60 or k141_147_32 or k141_220_18 or k141_22_21 or k141_63_2

184. Mannose 6-phosphate transport via diffusion (extracellular to periplasm)
   D-Mannose 6-phosphate [extracellular space] <-> D-Mannose 6-phosphate [periplasm]
   Genes: k141_106_60 or k141_147_32 or k141_220_18 or k141_22_21 or k141_63_2

185. 2-O-alpha-mannosyl-D-glycerate transport via diffusion (extracellular to periplasm)
   2(alpha-D-Mannosyl)-D-glycerate [extracellular space] <-> 2(alpha-D-Mannosyl)-D-glycerate [periplasm]
   Genes: k141_106_60 or k141_147_32 or k141_220_18 or k141_22_21 or k141_63_2

186. D-mannose transport via diffusion (extracellular to periplasm)
   D-Mannose [extracellular space] <-> D-Mannose [periplasm]
   Genes: k141_106_60 or k141_147_32 or k141_220_18 or k141_22_21 or k141_63_2

187. Melibiose transport via diffusion (extracellular to periplasm)
   Melibiose [extracellular space] <-> Melibiose [periplasm]
   Genes: k141_106_60 or k141_147_32 or k141_220_18 or k141_22_21 or k141_63_2

188. Methanol transport via diffusion (extracellular to periplasm)
   Methanol [extracellular space] <-> Methanol [periplasm]
   Genes: k141_106_60 or k141_147_32 or k141_220_18 or k141_22_21 (can also be spontaneous)

189. D-methionine transport via diffusion (extracellular to periplasm)
   D-Methionine [extracellular space] <-> D-Methionine [periplasm]
   Genes: k141_106_60 or k141_147_32 or k141_220_18 or k141_22_21 or k141_63_2

190. L-methionine S-oxide diffusion (extracellular)
   L-Methionine Sulfoxide [extracellular space] <-> L-Methionine Sulfoxide [periplasm]
   Genes: k141_106_60 or k141_147_32 or k141_220_18 or k141_22_21 or k141_63_2

191. L-methionine R-oxide diffusion (extracellular)
   L-methionine-R-sulfoxide [extracellular space] <-> L-methionine-R-sulfoxide [periplasm]
   Genes: k141_106_60 or k141_147_32 or k141_220_18 or k141_22_21 or k141_63_2

192. L-methionine transport via diffusion (extracellular to periplasm)
   L-Methionine [extracellular space] <-> L-Methionine [periplasm]
   Genes: k141_106_60 or k141_147_32 or k141_220_18 or k141_22_21 or k141_63_2

193. Magnesium (Mg+2) transport via diffusion (extracellular to periplasm)
   Magnesium [extracellular space] <-> Magnesium [periplasm]
   Genes: k141_106_60 or k141_147_32 or k141_220_18 or k141_22_21 or k141_63_2

194. S-methyl-L-methionine transport via diffusion (extracellular to periplasm)
   S-Methyl-L-methionine [extracellular space] <-> S-Methyl-L-methionine [periplasm]
   Genes: k141_106_60 or k141_147_32 or k141_220_18 or k141_22_21 or k141_63_2

195. Mannitol transport via diffusion (extracellular to periplasm)
   D-Mannitol [extracellular space] <-> D-Mannitol [periplasm]
   Genes: k141_106_60 or k141_147_32 or k141_220_18 or k141_22_21 or k141_63_2

196. Manganese (Mn+2) transport via diffusion (extracellular to periplasm)
   Manganese [extracellular space] <-> Manganese [periplasm]
   Genes: k141_106_60 or k141_147_32 or k141_220_18 or k141_22_21 or k141_63_2

197. Molybdate transport via diffusion (extracellular to periplasm)
   Molybdate [extracellular space] <-> Molybdate [periplasm]
   Genes: k141_106_60 or k141_147_32 or k141_220_18 or k141_22_21 or k141_63_2

198. Methanesulfonate transport via diffusion (extracellular to periplasm)
   Methanesulfonate [extracellular space] <-> Methanesulfonate [periplasm]
   Genes: k141_106_60 or k141_147_32 or k141_220_18 or k141_22_21 or k141_63_2

199. Nitrious oxide transport via diffusion (extracellular to periplasm)
   Nitrous oxide [extracellular space] <-> Nitrous oxide [periplasm]
   Genes: k141_106_60 or k141_147_32 or k141_220_18 or k141_22_21 or k141_63_2

200. Nicotinic acid transport via diffusion (extracellular to periplasm)
   Nicotinate [extracellular space] <-> Nicotinate [periplasm]
   Genes: k141_106_60 or k141_147_32 or k141_220_18 or k141_22_21 or k141_63_2

201. Sodium transport via diffusion (extracellular to periplasm)
   Sodium [extracellular space] <-> Sodium [periplasm]
   Genes: k141_106_60 or k141_147_32 or k141_220_18 or k141_22_21 or k141_63_2

202. Ammonia transport via diffusion (extracellular to periplasm)
   Ammonium [extracellular space] <-> Ammonium [periplasm]
   Genes: k141_106_60 or k141_147_32 or k141_220_18 or k141_22_21 or k141_63_2 (can also be spontaneous)

203. Nickel transport via diffusion (extracellular to periplasm)
   Nickel [extracellular space] <-> Nickel [periplasm]
   Genes: k141_106_60 or k141_147_32 or k141_220_18 or k141_22_21 or k141_63_2

204. NMN transport via diffusion (extracellular to periplasm)
   NMN [extracellular space] <-> NMN [periplasm]
   Genes: k141_106_60 or k141_147_32 or k141_220_18 or k141_22_21 or k141_63_2

205. Nitrite transport via diffusion (extracellular to periplasm)
   Nitrite [extracellular space] <-> Nitrite [periplasm]
   Genes: k141_106_60 or k141_147_32 or k141_220_18 or k141_22_21 or k141_63_2

206. Nitrate transport via diffusion (extracellular to periplasm)
   Nitrate [extracellular space] <-> Nitrate [periplasm]
   Genes: k141_106_60 or k141_147_32 or k141_220_18 or k141_22_21 or k141_63_2

207. Nitric oxide transport via diffusion (extracellular to periplasm)
   Nitric oxide [extracellular space] <-> Nitric oxide [periplasm]
   Genes: k141_106_60 or k141_147_32 or k141_220_18 or k141_22_21 or k141_63_2

208. Superoxide anion transport via diffusion (extracellular to periplasm)
   Superoxide anion [extracellular space] <-> Superoxide anion [periplasm]
   Genes: k141_106_60 or k141_147_32 or k141_220_18 or k141_22_21 or k141_63_2

209. Oxygen transport via diffusion (extracellular to periplasm)
   O2 [extracellular space] <-> O2 [periplasm]
   Genes: k141_106_60 or k141_147_32 or k141_220_18 or k141_22_21 or k141_63_2 (can also be spontaneous)

210. Oxaloacetate transport via diffusion extracellular to periplasm, EC 5.3.2.2
   Oxaloacetate [extracellular space] <-> Oxaloacetate [periplasm]
   Genes: k141_106_60 or k141_147_32 or k141_220_18 or k141_22_21

211. Octanoate transport via diffusion (extracellular to periplasm)
   Octanoate (n-C8:0) [extracellular space] <-> Octanoate (n-C8:0) [periplasm]
   Genes: k141_106_60 or k141_147_32 or k141_220_18 or k141_22_21 or k141_63_2

212. Ornithine transport via diffusion (extracellular to periplasm)
   Ornithine [extracellular space] <-> Ornithine [periplasm]
   Genes: k141_106_60 or k141_147_32 or k141_220_18 or k141_22_21 or k141_63_2

213. Orotate transport via diffusion (extracellular to periplasm)
   Orotate [extracellular space] <-> Orotate [periplasm]
   Genes: k141_106_60 or k141_147_32 or k141_220_18 or k141_22_21 or k141_63_2

214. Phenethylacetaldehyde transport via diffusion (extracellular to periplasm)
   Phenylacetaldehyde [extracellular space] <-> Phenylacetaldehyde [periplasm]
   Genes: k141_106_60 or k141_147_32 or k141_220_18 or k141_22_21 or k141_63_2

215. Phenethylamine transport via diffusion (extracellular to periplasm)
   Phenethylamine [extracellular space] <-> Phenethylamine [periplasm]
   Genes: k141_106_60 or k141_147_32 or k141_220_18 or k141_22_21 or k141_63_2

216. Phosphoenolpyruvate transport via diffusion extracellular to periplasm
   Phosphoenolpyruvate [extracellular space] <-> Phosphoenolpyruvate [periplasm]
   Genes: k141_106_60 or k141_147_32 or k141_220_18 or k141_22_21

217. L-phenylalanine transport via diffusion (extracellular to periplasm)
   L-Phenylalanine [extracellular space] <-> L-Phenylalanine [periplasm]
   Genes: k141_106_60 or k141_147_32 or k141_220_18 or k141_22_21 or k141_63_2

218. Phosphate transport via diffusion (extracellular to periplasm)
   Phosphate [extracellular space] <-> Phosphate [periplasm]
   Genes: k141_106_60 or k141_147_32 or k141_220_18 or k141_22_21 or k141_63_2

219. Pantothenate transport via diffusion (extracellular to periplasm)
   (R)-Pantothenate [extracellular space] <-> (R)-Pantothenate [periplasm]
   Genes: k141_106_60 or k141_147_32 or k141_220_18 or k141_22_21 or k141_63_2

220. Propanal transport via diffusion (extracellular to periplasm)
   Propanal [extracellular space] <-> Propanal [periplasm]
   Genes: k141_106_60 or k141_147_32 or k141_220_18 or k141_22_21 or k141_63_2

221. Propionate transport via diffusion
   Propionate (n-C3:0) [extracellular space] <-> Propionate (n-C3:0) [periplasm]
   Genes: k141_106_60 or k141_147_32 or k141_220_18 or k141_22_21 or k141_63_2

222. 3-phenylpropionate transport via diffusion (extracellular to periplasm)
   Phenylpropanoate [extracellular space] <-> Phenylpropanoate [periplasm]
   Genes: k141_106_60 or k141_147_32 or k141_220_18 or k141_22_21 or k141_63_2

223. Phosphonate transport via diffusion (extracellular to periplasm)
   Phosphonate [extracellular space] <-> Phosphonate [periplasm]
   Genes: k141_106_60 or k141_147_32 or k141_220_18 or k141_22_21 or k141_63_2

224. L-Prolinylglycine transport via diffusion (extracellular to periplasm)
   L-Prolinylglycine [extracellular space] <-> L-Prolinylglycine [periplasm]
   Genes: k141_106_60 or k141_147_32 or k141_220_18 or k141_22_21 or k141_63_2

225. L-proline transport via diffusion (extracellular to periplasm)
   L-Proline [extracellular space] <-> L-Proline [periplasm]
   Genes: k141_106_60 or k141_147_32 or k141_220_18 or k141_22_21 or k141_63_2

226. Psicoselysine transporter via diffusion (extracellular)
   Psicoselysine [extracellular space] <-> Psicoselysine [periplasm]
   Genes: k141_106_60 or k141_147_32 or k141_220_18 or k141_22_21 or k141_63_2

227. Phospho-L-serine transport via diffusion (extracellular to periplasm)
   O-Phospho-L-serine [extracellular space] <-> O-Phospho-L-serine [periplasm]
   Genes: k141_106_60 or k141_147_32 or k141_220_18 or k141_22_21 or k141_63_2

228. Pseudouridine transport via diffusion (extracellular to periplasm)
   Pseudouridine [extracellular space] <-> Pseudouridine [periplasm]
   Genes: k141_106_60 or k141_147_32 or k141_220_18 or k141_22_21

229. Putrescine transport via diffusion (extracellular to periplasm)
   Putrescine [extracellular space] <-> Putrescine [periplasm]
   Genes: k141_106_60 or k141_147_32 or k141_220_18 or k141_22_21 or k141_63_2

230. Pyridoxamine transport via diffusion (extracellular)
   Pyridoxamine [extracellular space] <-> Pyridoxamine [periplasm]
   Genes: k141_106_60 or k141_147_32 or k141_220_18 or k141_22_21

231. Pyridoxine transport via diffusion (extracellular)
   Pyridoxine [extracellular space] <-> Pyridoxine [periplasm]
   Genes: k141_106_60 or k141_147_32 or k141_220_18 or k141_22_21

232. Pyridoxal transport via diffusion (extracellular)
   Pyridoxal [extracellular space] <-> Pyridoxal [periplasm]
   Genes: k141_106_60 or k141_147_32 or k141_220_18 or k141_22_21

233. Pyruvate transport via diffusion (extracellular to periplasm)
   Pyruvate [extracellular space] <-> Pyruvate [periplasm]
   Genes: k141_106_60 or k141_147_32 or k141_220_18 or k141_22_21 or k141_63_2

234. Quinate transport via diffusion (extracellular to periplasm)
   Quinate [extracellular space] <-> Quinate [periplasm]
   Genes: k141_106_60 or k141_147_32 or k141_220_18 or k141_22_21

235. Ribose 5-phosphate transport via diffusion (extracellular to periplasm)
   Alpha-D-Ribose 5-phosphate [extracellular space] <-> Alpha-D-Ribose 5-phosphate [periplasm]
   Genes: k141_106_60 or k141_147_32 or k141_220_18 or k141_22_21 or k141_63_2

236. Raffinose transport transport via diffusion extracellular to periplasm
   Raffinose [extracellular space] <-> Raffinose [periplasm]
   Genes: k141_106_60 or k141_147_32 or k141_220_18 or k141_22_21

237. Ribose transport via diffusion (extracellular to periplasm)
   D-Ribose [extracellular space] <-> D-Ribose [periplasm]
   Genes: k141_106_60 or k141_147_32 or k141_220_18 or k141_22_21 or k141_63_2

238. L-rhamnose transport via diffusion (extracellular to periplasm)
   L-Rhamnose [extracellular space] <-> L-Rhamnose [periplasm]
   Genes: k141_106_60 or k141_147_32 or k141_220_18 or k141_22_21 or k141_63_2

239. Salmochelin SX via diffusion extracellular to periplasm
   Salmochelin-SX [extracellular space] <-> Salmochelin-SX [periplasm]
   Genes: k141_106_60 or k141_147_32 or k141_220_18 or k141_22_21

240. D-sorbitol transport via diffusion (extracellular to periplasm)
   D-Sorbitol [extracellular space] <-> D-Sorbitol [periplasm]
   Genes: k141_106_60 or k141_147_32 or k141_220_18 or k141_22_21 or k141_63_2

241. Selenate transport via diffusion (extracellular to periplasm)
   Selenate [extracellular space] <-> Selenate [periplasm]
   Genes: k141_106_60 or k141_147_32 or k141_220_18 or k141_22_21

242. L-serine transport via diffusion (extracellular to periplasm)
   L-Serine [extracellular space] <-> L-Serine [periplasm]
   Genes: k141_106_60 or k141_147_32 or k141_220_18 or k141_22_21 or k141_63_2

243. Shikimate transport via diffusion (extracellular to periplasm)
   Shikimate [extracellular space] <-> Shikimate [periplasm]
   Genes: k141_106_60 or k141_147_32 or k141_220_18 or k141_22_21 or k141_63_2

244. Selenite transport via diffusion (extracellular to periplasm)
   Selenite [extracellular space] <-> Selenite [periplasm]
   Genes: k141_106_60 or k141_147_32 or k141_220_18 or k141_22_21

245. Sulfite transport via diffusion (extracellular to periplasm)
   Sulfite [extracellular space] <-> Sulfite [periplasm]
   Genes: k141_106_60 or k141_147_32 or k141_220_18 or k141_22_21 or k141_63_2

246. Sulfate transport via diffusion (extracellular to periplasm)
   Sulfate [extracellular space] <-> Sulfate [periplasm]
   Genes: k141_106_60 or k141_147_32 or k141_220_18 or k141_22_21 or k141_63_2

247. Spermidine transport via diffusion (extracellular to periplasm)
   Spermidine [extracellular space] <-> Spermidine [periplasm]
   Genes: k141_106_60 or k141_147_32 or k141_220_18 or k141_22_21 or k141_63_2

248. Succinate transport via diffusion (extracellular to periplasm)
   Succinate [extracellular space] <-> Succinate [periplasm]
   Genes: k141_106_60 or k141_147_32 or k141_220_18 or k141_22_21 or k141_63_2

249. Sucrose transport transport via diffusion (extracellular to periplasm)
   Sucrose [extracellular space] <-> Sucrose [periplasm]
   Genes: k141_106_60 or k141_147_32 or k141_220_18 or k141_22_21

250. Sucrose transport via permease
   Sucrose [periplasm] -> Sucrose [cytosol]
   Genes: k141_234_1

251. Sulfoaceate transport via diffusion (extracellular to periplasm)
   Sulfoacetate [extracellular space] <-> Sulfoacetate [periplasm]
   Genes: k141_106_60 or k141_147_32 or k141_220_18 or k141_22_21 or k141_63_2

252. D Tagatose transport via diffusion extracellular to periplasm
   D-Tagatose [extracellular space] <-> D-Tagatose [periplasm]
   Genes: k141_106_60 or k141_147_32 or k141_220_18 or k141_22_21

253. D-tartrate transport via diffusion (extracellular to periplasm)
   D-tartrate [extracellular space] <-> D-tartrate [periplasm]
   Genes: k141_106_60 or k141_147_32 or k141_220_18 or k141_22_21

254. Tartrate transport via diffusion (extracellular to periplasm)
   L-tartrate [extracellular space] <-> L-tartrate [periplasm]
   Genes: k141_106_60 or k141_147_32 or k141_220_18 or k141_22_21 or k141_63_2

255. Taurine transport via diffusion (extracellular to periplasm)
   Taurine [extracellular space] <-> Taurine [periplasm]
   Genes: k141_106_60 or k141_147_32 or k141_220_18 or k141_22_21 or k141_63_2

256. Thiocyanate transport via diffusion (extracellular to periplasm)
   Thiocyanate [extracellular space] <-> Thiocyanate [periplasm]
   Genes: k141_106_60 or k141_147_32 or k141_220_18 or k141_22_21 or k141_63_2

257. Tetrathionate transport via diffusion extracellular to periplasm
   Tetrathionate [extracellular space] <-> Tetrathionate [periplasm]
   Genes: k141_106_60 or k141_147_32 or k141_220_18 or k141_22_21

258. Thymidine transport via diffusion (extracellular to periplasm)
   Thymidine [extracellular space] <-> Thymidine [periplasm]
   Genes: k141_106_60 or k141_147_32 or k141_220_18 or k141_22_21 or k141_63_2

259. Thiamine transport via diffusion (extracellular to periplasm)
   Thiamin [extracellular space] <-> Thiamin [periplasm]
   Genes: k141_106_60 or k141_147_32 or k141_220_18 or k141_22_21 or k141_63_2

260. Phospho-L-threonine transport via diffusion (extracellular to periplasm)
   L-Threonine O-3-phosphate [extracellular space] <-> L-Threonine O-3-phosphate [periplasm]
   Genes: k141_106_60 or k141_147_32 or k141_220_18 or k141_22_21 or k141_63_2

261. L-threonine transport via diffusion (extracellular to periplasm)
   L-Threonine [extracellular space] <-> L-Threonine [periplasm]
   Genes: k141_106_60 or k141_147_32 or k141_220_18 or k141_22_21 or k141_63_2

262. Thymine transport via diffusion (extracellular to periplasm)
   Thymine [extracellular space] <-> Thymine [periplasm]
   Genes: k141_106_60 or k141_147_32 or k141_220_18 or k141_22_21 or k141_63_2

263. Trimethylamine N-oxide transport via diffusion (extracellular to periplasm)
   Trimethylamine N-oxide [extracellular space] <-> Trimethylamine N-oxide [periplasm]
   Genes: k141_106_60 or k141_147_32 or k141_220_18 or k141_22_21 or k141_63_2

264. Trimethylamine transport via diffusion (extracellular to periplasm)
   Trimethylamine [extracellular space] <-> Trimethylamine [periplasm]
   Genes: k141_106_60 or k141_147_32 or k141_220_18 or k141_22_21 or k141_63_2

265. Trehalose transport via diffusion (extracellular to periplasm)
   Trehalose [extracellular space] <-> Trehalose [periplasm]
   Genes: k141_106_60 or k141_147_32 or k141_220_18 or k141_22_21 or k141_63_2

266. L-tryptophan transport via diffusion (extracellular to periplasm)
   L-Tryptophan [extracellular space] <-> L-Tryptophan [periplasm]
   Genes: k141_106_60 or k141_147_32 or k141_220_18 or k141_22_21 or k141_63_2

267. Thiosulfate transport via diffusion (extracellular to periplasm)
   Thiosulfate [extracellular space] <-> Thiosulfate [periplasm]
   Genes: k141_106_60 or k141_147_32 or k141_220_18 or k141_22_21 or k141_63_2

268. Tetracycline transport via diffusion (extracellular to periplasm)
   Tetracycline [extracellular space] <-> Tetracycline [periplasm]
   Genes: k141_106_60 or k141_147_32 or k141_220_18 or k141_22_21

269. Tyramine transport via diffusion (extracellular to periplasm)
   Tyramine [extracellular space] <-> Tyramine [periplasm]
   Genes: k141_106_60 or k141_147_32 or k141_220_18 or k141_22_21 or k141_63_2

270. Phopho-L-tyrosine transport via diffusion (extracellular to periplasm)
   Phosphotyrosine [extracellular space] <-> Phosphotyrosine [periplasm]
   Genes: k141_106_60 or k141_147_32 or k141_220_18 or k141_22_21 or k141_63_2

271. L-tyrosine transport via diffusion (extracellular to periplasm)
   L-Tyrosine [extracellular space] <-> L-Tyrosine [periplasm]
   Genes: k141_106_60 or k141_147_32 or k141_220_18 or k141_22_21 or k141_63_2

272. UDP-N-acetyl-D-glucosamine transport via diffusion (extracellular to periplasm)
   UDP-N-acetyl-D-glucosamine [extracellular space] <-> UDP-N-acetyl-D-glucosamine [periplasm]
   Genes: k141_106_60 or k141_147_32 or k141_220_18 or k141_22_21 or k141_63_2

273. UDP-N-acetyl-D-galactosamine transport via diffusion (extracellular to periplasm)
   UDP-N-acetyl-D-galactosamine [extracellular space] <-> UDP-N-acetyl-D-galactosamine [periplasm]
   Genes: k141_106_60 or k141_147_32 or k141_220_18 or k141_22_21 or k141_63_2

274. UDPgalactose transport via diffusion (extracellular to periplasm)
   UDPgalactose [extracellular space] <-> UDPgalactose [periplasm]
   Genes: k141_106_60 or k141_147_32 or k141_220_18 or k141_22_21 or k141_63_2

275. UDP-D-glucuronate transport via diffusion (extracellular to periplasm)
   UDP-D-glucuronate [extracellular space] <-> UDP-D-glucuronate [periplasm]
   Genes: k141_106_60 or k141_147_32 or k141_220_18 or k141_22_21 or k141_63_2

276. UDPglucose transport via diffusion (extracellular to periplasm)
   UDPglucose [extracellular space] <-> UDPglucose [periplasm]
   Genes: k141_106_60 or k141_147_32 or k141_220_18 or k141_22_21 or k141_63_2

277. UMP transport via diffusion (extracellular to periplasm)
   UMP [extracellular space] <-> UMP [periplasm]
   Genes: k141_106_60 or k141_147_32 or k141_220_18 or k141_22_21 or k141_63_2

278. Uric acid transport
   Urate [extracellular space] <-> Urate [periplasm]
   Genes: k141_106_60 or k141_147_32 or k141_220_18 or k141_22_21

279. Uracil transport via diffusion (extracellular to periplasm)
   Uracil [extracellular space] <-> Uracil [periplasm]
   Genes: k141_106_60 or k141_147_32 or k141_220_18 or k141_22_21 or k141_63_2

280. Urea transport via diffusion (extracellular to periplasm)
   Urea [extracellular space] <-> Urea [periplasm]
   Genes: k141_106_60 or k141_147_32 or k141_220_18 or k141_22_21 or k141_63_2

281. L-valine transport via diffusion (extracellular to periplasm)
   L-Valine [extracellular space] <-> L-Valine [periplasm]
   Genes: k141_106_60 or k141_147_32 or k141_220_18 or k141_22_21 or k141_63_2

282. Xanthine transport via diffusion (extracellular to periplasm)
   Xanthine [extracellular space] <-> Xanthine [periplasm]
   Genes: k141_106_60 or k141_147_32 or k141_220_18 or k141_22_21 or k141_63_2

283. XMP transport via diffusion (extracellular to periplasm)
   Xanthosine 5'-phosphate [extracellular space] <-> Xanthosine 5'-phosphate [periplasm]
   Genes: k141_106_60 or k141_147_32 or k141_220_18 or k141_22_21 or k141_63_2

284. Xanthosine transport via diffusion (extracellular to periplasm)
   Xanthosine [extracellular space] <-> Xanthosine [periplasm]
   Genes: k141_106_60 or k141_147_32 or k141_220_18 or k141_22_21 or k141_63_2

285. L-xylulose transport via diffusion (extracellular to periplasm)
   L-Xylulose [extracellular space] <-> L-Xylulose [periplasm]
   Genes: k141_106_60 or k141_147_32 or k141_220_18 or k141_22_21 or k141_63_2

286. D-xylose transport via diffusion (extracellular to periplasm)
   D-Xylose [extracellular space] <-> D-Xylose [periplasm]
   Genes: k141_106_60 or k141_147_32 or k141_220_18 or k141_22_21 or k141_63_2

287. Zinc (Zn+2) transport via diffusion (extracellular to periplasm)
   Zinc [extracellular space] <-> Zinc [periplasm]
   Genes: k141_106_60 or k141_147_32 or k141_220_18 or k141_22_21 or k141_63_2